Pentose and glucuronate interconversions in Segatella oris
Subsystem of 28135.5 (emmamglass/Bacterial_Pathogens_GENRE_Database), a genome-scale metabolic model of Segatella oris. It holds 18 reactions and 19 genes.
The model file names no subsystems; reactions are grouped by the subsystem or pathway that their identifiers have in BiGG, VMH, KEGG or MetaCyc, so a group may be only a fragment of its pathway.
The model names genes by KEGG entries, such as bcae:A4V03_02145. These are probably homologs, not this organism's own genes.

reaction | equation | compartment | EC | gene rule | PMID
rxn15321_c: Pectin pectylhydrolase | Pectin + H2O ⇌ Methanol + Pectate | cytosol | 3.1.1.11 | bcae:A4V03_02145 or pmuc:ING2E5A_0279 or rmr:Rmar_2469 | -
rxn01390_c: Atp:L-Xylulose 1-Phosphotransferase | L-Lyxulose + ATP ⇌ L-Xylulose 1-phosphate + ADP + H+ | cytosol | 2.7.1.5 | poc:NCTC13071_02369 | -
rxn01308_c: L-Xylulose 1-Phosphate Glycolaldehyde-Lyase (Glycerone-Phosphate-Forming) | L-Xylulose 1-phosphate ⇌ Glycerone-phosphate + Glycolaldehyde | cytosol | 4.1.2.19 | poc:NCTC13071_02366 | -
rxn03885_c: D-mannonate hydro-lyase | D-Mannonate → H2O + 2-keto-3-deoxygluconate | cytosol | 4.2.1.8 | poc:NCTC13071_00365 | -
rxn01124_c: 2-Dehydro-3-deoxy-D-gluconate:NAD+ 5-oxidoreductase | NAD + 2-keto-3-deoxygluconate ⇌ 2,5-Diketo-3-deoxy-D-gluconate + NADH + H+ | cytosol | 1.1.1.125, 1.1.1.127 | lal:AT746_02835 | -
rxn03043_c: 5-Dehydro-4-deoxy-D-glucuronate ketol-isomerase | 5-Dehydro-4-deoxy-D-glucuronate ⇌ 2,5-Diketo-3-deoxy-D-gluconate | cytosol | 5.3.1.17 | poc:NCTC13071_02250 | -
rxn01394_c: L-Lyxose Aldose-Ketose-Isomerase | L-Lyxulose ⇌ L-Lyxose | cytosol | 5.3.1.- | poc:NCTC13071_02356 | -
rxn15245_c: L-Arabinose aldose-ketose-isomerase | alpha-L-Arabinose ⇌ L-Ribulose | cytosol | 5.3.1.4 | poc:NCTC13071_01631 | -
rxn01763_c: ATP:L-ribulose 5-phosphotransferase | ATP + L-Ribulose ⇌ L-ribulose-5-phosphate + ADP + H+ | cytosol | 2.7.1.16 | lpl:lp_3556 | -
rxn04082_c: L-ribulose-5-phosphate 4-epimerase | L-ribulose-5-phosphate ⇌ D-Xylulose5-phosphate | cytosol | 5.1.3.4 | poc:NCTC13071_01630 or myr:MYRA21_3191 | -
rxn32122_c: Xylulokinase | D-Lyxulose + ATP ⇌ ADP + H+ + D-Xylulose5-phosphate | cytosol | 2.7.1.17 | poc:NCTC13071_01513 | -
rxn15219_c: ATP:D-ribulose 5-phosphotransferase | alpha-D-Ribulose + ATP ⇌ ADP + H+ + D-Ribulose5-phosphate | cytosol | 2.7.1.16 | lpl:lp_3556 | -
rxn01775_c: D-Mannonate:NAD+ 5-oxidoreductase | D-Mannonate + NAD ⇌ D-Fructuronate + NADH + H+ | cytosol | 1.1.1.57 | poc:NCTC13071_00366 | -
rxn15213_c: D-glucuronate aldose-ketose-isomerase | beta-D-Glucuronic acid ⇌ D-Fructuronate | cytosol | 5.3.1.12 | poc:NCTC13071_01793 | -
rxn02089_c: CTP:D-ribitol-5-phosphate cytidylyltransferase | Ribitol 5-phosphate + CTP ⇌ CDP-ribitol + PPi | cytosol | 2.7.7.40 | poc:NCTC13071_00832 | -
rxn01857_c: D-Altronate:NAD+ 3-oxidoreductase | D-Altronate + NAD ⇌ D-Tagaturonate + NADH + H+ | cytosol | 1.1.1.58 | poc:NCTC13071_01672 | -
rxn15293_c: D-Galacturonate aldose-ketose-isomerase | galacturonate ⇌ D-Tagaturonate | cytosol | 5.3.1.12 | poc:NCTC13071_01793 | -
rxn01122_c: D-Altronate Hydro-Lyase (2-Dehydro-3-Deoxy-D-Gluconate-Forming) | D-Altronate → H2O + 2-keto-3-deoxygluconate | cytosol | 4.2.1.7 | poc:NCTC13071_01350 | -

Genes: bcae:A4V03_02145, pmuc:ING2E5A_0279, rmr:Rmar_2469, poc:NCTC13071_01630, myr:MYRA21_3191, poc:NCTC13071_02369, poc:NCTC13071_00365, poc:NCTC13071_02356, poc:NCTC13071_01631, lpl:lp_3556, poc:NCTC13071_00366, poc:NCTC13071_01513, poc:NCTC13071_00832, lal:AT746_02835, poc:NCTC13071_01672, poc:NCTC13071_01793, poc:NCTC13071_02250, poc:NCTC13071_02366, poc:NCTC13071_01350